One subsystem of Lactobacillus sp. HMSC078F07 (Tjmoutinho/Lactobacillus), a genome-scale metabolic model of Lactobacillus sp. HMSC078F07: 6 reactions and 6 genes.
The model file names no subsystems; reactions are grouped by the subsystem or pathway that their identifiers have in BiGG, VMH, KEGG or MetaCyc, so a group may be only a fragment of its pathway.

reaction | equation | compartment | EC | gene rule | PMID
1D-myo-Inositol 1-phosphate phosphohydrolase | H2O + Inositol 1-phosphate -> Phosphate + L-Inositol | cytosol | 3.1.3.25 | 1715181_._3_._peg_._2346 | -
ATP:1D-myo-inositol-1,3,4,6-tetrakisphosphate 5-phosphotransferase | ATP + Inositol 1,3,4,6-tetrakisphosphate <-> ADP + Inositol 1,3,4,5,6-pentakisphosphate | cytosol | 2.7.1.140 | 1715181_._3_._peg_._1763 or 1715181_._3_._peg_._2709 | -
1D-myo-Inositol 4-phosphate phosphohydrolase | H2O + Inositol 4-phosphate -> Phosphate + L-Inositol | cytosol | 3.1.3.25 | 1715181_._3_._peg_._2346 | -
2,4,6/3,5-Pentahydroxycyclohexanone hydro-lyase | 2-Inosose -> H2O + DKDI | cytosol | 4.2.1.44 | 1715181_._3_._peg_._677 | -
3D-(3,5/4)-Trihydroxycyclohexane-1,2-dione acylhydrolase (decyclizing) | H2O + DKDI -> H+ + 5-Deoxy glucuronic acid | cytosol | 3.7.1.-, 3.7.1.22 | 1715181_._3_._peg_._680 | -
5-Deoxy-glucuranate isomerase | 5-Deoxy glucuronic acid <-> DKH | cytosol | 5.3.1.- | 1715181_._3_._peg_._682 | -

Subsystem: Inositol phosphate metabolism